Path2Models BMID000000141172: One carbon pool by folate
Organism: Bacillus cereus (strain AH187)
28 reactions and 25 genes.
The model assigns no subsystems; reactions are grouped by the KEGG pathway of their KEGG reaction, so a group may be only a fragment of its pathway. Arrows are two-way because the pipeline did not curate directions.

- (6R)-5,10-methylenetetrahydrofolate + dUMP ⇌ dTMP + dihydrofolate(2-) in the intracellular. 5,10-Methylenetetrahydrofolate:dUMP C-methyltransferase (EC 2.1.1.45), encoded by BCAH187_A2348 or MetaCyc_GHXM_2301_MONOMER.
- H(+) + NADH(2-) + dihydrofolate(2-) ⇌ (6S)-5,6,7,8-tetrahydrofolate + NAD(+) in the intracellular. 5,6,7,8-tetrahydrofolate:NAD+ oxidoreductase (EC 1.5.1.3), encoded by BCAH187_A2349.
- H(+) + NADH(2-) + folate ⇌ dihydrofolate(2-) + NAD(+) in the intracellular. dihydrofolate:NAD+ oxidoreductase (EC 1.5.1.3), encoded by BCAH187_A2349.
- H(+) + dihydrofolate(2-) + NADPH ⇌ NADP(+) + (6S)-5,6,7,8-tetrahydrofolate in the intracellular. 5,6,7,8-tetrahydrofolate:NADP+ oxidoreductase (EC 1.5.1.3), encoded by BCAH187_A2349 or MetaCyc_GHXM_2302_MONOMER.
- H(+) + NADPH + folate ⇌ dihydrofolate(2-) + NADP(+) in the intracellular. dihydrofolate:NADP+ oxidoreductase (EC 1.5.1.3), encoded by BCAH187_A2349.
- (6R)-5,10-methylenetetrahydrofolate + NADP(+) ⇌ (6R)-5,10-methenyltetrahydrofolate + NADPH in the intracellular. 5,10-methylenetetrahydrofolate:NADP+ oxidoreductase (EC 1.5.1.5), encoded by BCAH187_A4311 or MetaCyc_GHXM_4246_MONOMER.
- H2O + N(1)-(5-phospho-D-ribosyl)glycinamide(1-) + (6R)-5,10-methenyltetrahydrofolate ⇌ 2 H(+) + N(2)-formyl-N(1)-(5-phospho-D-ribosyl)glycinamide(2-) + (6S)-5,6,7,8-tetrahydrofolate in the intracellular. R04326 (EC 2.1.2.2), encoded by BCAH187_A0370.
- H(+) + N(2)-formyl-N(1)-(5-phospho-D-ribosyl)glycinamide(2-) + (6S)-5,6,7,8-tetrahydrofolate ⇌ 10-formyltetrahydrofolate(2-) + N(1)-(5-phospho-D-ribosyl)glycinamide(1-) in the intracellular. 10-Formyltetrahydrofolate:5'-phosphoribosylglycinamide formyltransferase (EC 2.1.2.2), encoded by BCAH187_A0370 or BCAH187_A0371 or BCAH187_A2201 or MetaCyc_GHXM_350_MONOMER.
- 10-formyltetrahydrofolate(2-) + 5-amino-1-(5-phospho-D-ribosyl)imidazole-4-carboxamide(2-) ⇌ 5-formamido-1-(5-phospho-D-ribosyl)imidazole-4-carboxamide(2-) + (6S)-5,6,7,8-tetrahydrofolate in the intracellular. 10-Formyltetrahydrofolate:5'-phosphoribosyl-5-amino-4-imidazolecarboxamide formyltransferase (EC 2.1.2.3), encoded by BCAH187_A0371 or BCAH187_A0370 or BCAH187_A2201 or MetaCyc_GHXM_351_MONOMER.
- (6R)-5,10-methylenetetrahydrofolate + H2O + glycine ⇌ L-serine + (6S)-5,6,7,8-tetrahydrofolate in the intracellular. 5,10-Methylenetetrahydrofolate:glycine hydroxymethyltransferase (EC 2.1.2.1), encoded by BCAH187_A5494 or BCAH187_A4358 or MetaCyc_GHXM_5418_MONOMER.
- NH4(+) + dihydrolipoylprotein + (6R)-5,10-methylenetetrahydrofolate ⇌ (6S)-5,6,7,8-tetrahydrofolate + S(8)-aminomethyldihydrolipoylprotein in the intracellular. S-aminomethyldihydrolipoylprotein:(6S)-tetrahydrofolate aminomethyltransferase (ammonia-forming) (EC 2.1.2.10), encoded by BCAH187_A4358 or BCAH187_A5494.
- L-methionine zwitterion + (6S)-5,6,7,8-tetrahydrofolate ⇌ homocysteine zwitterion + 5-methyltetrahydrofolate(2-) in the intracellular. 5-Methyltetrahydrofolate:L-homocysteine S-methyltransferase (EC 2.1.1.13, 2.1.1.14), encoded by BCAH187_A4385 or BCAH187_A4127 or BCAH187_A4386 or MetaCyc_GHXM_4320_MONOMER.
- H(+) + 5-methyltetrahydrofolate(2-) + dimethyl sulfide ⇌ trimethylsulfonium + (6S)-5,6,7,8-tetrahydrofolate in the intracellular. Trimethylsulfonium:tetrahydrofolate N-methyltransferase (EC 2.1.1.19), no gene assigned.
- (6S)-5,6,7,8-tetrahydrofolate + N-formylmethionyl-tRNA(fMet) ⇌ 10-formyltetrahydrofolate(2-) + Met-tRNA(Met) in the intracellular. 10-Formyltetrahydrofolate:L-methionyl-tRNA N-formyltransferase (EC 2.1.2.9), encoded by BCAH187_A3914 or BCAH187_A5268.
- H2O + (6R)-5,10-methenyltetrahydrofolate ⇌ H(+) + 10-formyltetrahydrofolate(2-) in the intracellular. 5,10-Methenyltetrahydrofolate 5-hydrolase (decyclizing) (EC 3.5.4.9, 6.3.4.3), encoded by BCAH187_A4311 or MetaCyc_GHXM_4246_MONOMER or MetaCyc_GHXM_2154_MONOMER.
- ATP + formate + (6S)-5,6,7,8-tetrahydrofolate ⇌ 10-formyltetrahydrofolate(2-) + ADP + phosphate in the intracellular. Formate:tetrahydrofolate ligase (ADP-forming) (EC 3.5.4.9, 6.3.4.3), encoded by BCAH187_A2201 or BCAH187_A0370 or BCAH187_A0371 or MetaCyc_GHXM_2154_MONOMER.
- H2O + 10-formyltetrahydrofolate(2-) ⇌ H(+) + formate + (6S)-5,6,7,8-tetrahydrofolate in the intracellular. 10-Formyltetrahydrofolate amidohydrolase (EC 3.5.1.10), no gene assigned.
- 2 H(+) + 2 NADH(2-) + folate ⇌ (6S)-5,6,7,8-tetrahydrofolate + 2 NAD(+) in the intracellular. 5,6,7,8-tetrahydrofolate:NAD+ oxidoreductase (EC 1.5.1.3), encoded by BCAH187_A2349.
- (6R)-5,10-methylenetetrahydrofolate + NAD(+) ⇌ NADH(2-) + (6R)-5,10-methenyltetrahydrofolate in the intracellular. 5,10-methylenetetrahydrofolate:NAD+ oxidoreductase (EC 1.5.1.15, 1.5.1.5), encoded by BCAH187_A4311 or MetaCyc_GHXM_4246_MONOMER.
- H(+) + ATP + 5-Formyltetrahydrofolate ⇌ H(+) + (6R)-5,10-methenyltetrahydrofolate + ADP + phosphate in the intracellular. 5-Formyltetrahydrofolate cyclo-ligase (ADP-forming) (EC 6.3.3.2), encoded by BCAH187_A4398.
- H2O + (6R)-5,10-methenyltetrahydrofolate ⇌ H(+) + 5-Formyltetrahydrofolate in the intracellular. S-Aminomethyldihydrolipoylprotein:(6S)-tetrahydrofolate aminomethyltransferase (ammonia-forming) (EC 2.1.2.10), encoded by BCAH187_A4358.
- 2 H(+) + 5-formimidoyltetrahydrofolate(2-) ⇌ NH4(+) + (6R)-5,10-methenyltetrahydrofolate in the intracellular. 5-Formiminotetrahydrofolate ammonia-lyase (cyclizing) (EC 4.3.1.4), no gene assigned.
- H(+) + NADH(2-) + (6R)-5,10-methylenetetrahydrofolate ⇌ 5-methyltetrahydrofolate(2-) + NAD(+) in the intracellular. 5-methyltetrahydrofolate:NAD+ oxidoreductase (EC 1.5.1.20), encoded by MetaCyc_GHXM_4321_MONOMER.
- 2 H(+) + 2 reduced ferredoxin + (6R)-5,10-methylenetetrahydrofolate ⇌ 2 oxidized ferredoxin + 5-methyltetrahydrofolate(2-) in the intracellular. 5-methyltetrahydrofolate:ferredoxin oxidoreductase (EC 1.5.7.1), encoded by MetaCyc_GHXM_4321_MONOMER.
- 2 H(+) + 2 NADPH + folate ⇌ 2 NADP(+) + (6S)-5,6,7,8-tetrahydrofolate in the intracellular. 5,6,7,8-tetrahydrofolate:NADP+ oxidoreductase (EC 1.5.1.3), encoded by BCAH187_A2349.
- L-glutamate + 5-formimidoyltetrahydrofolate(2-) ⇌ N-formimidoyl-L-glutamate(1-) + (6S)-5,6,7,8-tetrahydrofolate in the intracellular. 5-Formiminotetrahydrofolate:L-glutamate N-formiminotransferase (EC 2.1.2.5, 4.3.1.4), encoded by BCAH187_A3682.
- D-alanine zwitterion + (6R)-5,10-methylenetetrahydrofolate + H2O ⇌ 2-methylserine zwitterion + (6S)-5,6,7,8-tetrahydrofolate in the intracellular. 5,10-Methylenetetrahydrofolate:D-alanine 2-hydroxymethyltransferase (EC 2.1.2.7), encoded by BCAH187_A4358 or BCAH187_A5494.
- glycine + 5-formimidoyltetrahydrofolate(2-) ⇌ N-formimidoylglycine zwitterion + (6S)-5,6,7,8-tetrahydrofolate in the intracellular. 5-Formiminotetrahydrofolate:glycine N-formiminotransferase (EC 2.1.2.4), encoded by MetaCyc_GHXM_4990_MONOMER.